Pyruvate metabolism in Clostridium butyricum
Subsystem of Clostridium_butyricum_E4_str__BoNT_E_BL5262_SEED_model (marcelo-nd/bacarena_DF), a genome-scale metabolic model of Clostridium butyricum. It holds 9 reactions and 23 genes.
The model file names no subsystems; reactions are grouped by the subsystem or pathway that their identifiers have in BiGG, VMH, KEGG or MetaCyc, so a group may be only a fragment of its pathway.

1. Lactate ferricytochrome c 2 oxidoreductase (rxn00146_c0), EC 1.1.2.4
   2 Cytochrome c3+ + D-Lactate ⇌ Pyruvate + 2 H+ + 2 Cytochrome c2+  (cytosol_0)
   Genes: fig|632245.3.peg.2555

2. Lactate NAD oxidoreductase (rxn00500_c0), EC 1.1.1.28
   NAD + D-Lactate ⇌ NADH + Pyruvate + H+  (cytosol_0)
   Genes: fig|632245.3.peg.2555 or fig|632245.3.peg.2555

3. (S)-Lactate:ferricytochrome-c 2-oxidoreductase (rxn00145_c0), EC 1.1.2.3
   2 Cytochrome c3+ + L-Lactate ⇌ Pyruvate + 2 H+ + 2 Cytochrome c2+  (cytosol_0)
   Genes: fig|632245.3.peg.2708 or fig|632245.3.peg.3390 or fig|632245.3.peg.262 or fig|632245.3.peg.3922

4. ATP pyruvate phosphate phosphotransferase (rxn00151_c0), EC 2.7.9.1
   ATP + Phosphate + Pyruvate ⇌ PPi + AMP + Phosphoenolpyruvate + 2 H+  (cytosol_0)
   Genes: fig|632245.3.peg.869

5. Acetyl-CoA:formate C-acetyltransferase (rxn00157_c0), EC 2.3.1.54
   Acetyl-CoA + Formate ⇌ CoA + Pyruvate  (cytosol_0)
   Genes: (fig|632245.3.peg.487 or fig|632245.3.peg.502 or fig|632245.3.peg.1709 or fig|632245.3.peg.2411 or fig|632245.3.peg.465 or fig|632245.3.peg.3394) or (fig|632245.3.peg.486 or fig|632245.3.peg.503 or fig|632245.3.peg.466 or fig|632245.3.peg.1710 or fig|632245.3.peg.2412 or fig|632245.3.peg.3393)

6. Acetyl phosphate phosphohydrolase (rxn00227_c0), EC 3.6.1.7
   H2O + Acetylphosphate → Phosphate + Acetate + H+  (cytosol_0)
   Genes: fig|632245.3.peg.3565

7. (S)-Malate:NADP+ oxidoreductase(oxaloacetate-decarboxylating) (rxn00161_c0), EC 1.1.1.40
   NADP + L-Malate → NADPH + CO2 + Pyruvate  (cytosol_0)
   Genes: fig|632245.3.peg.246 or fig|632245.3.peg.4135

8. S lactate acetaldehyde lyase formate forming (rxn00542_c0), EC 4.1.2.36
   L-Lactate ⇌ Formate + Acetaldehyde  (cytosol_0)
   Genes: fig|632245.3.peg.1536

9. S Lactoylglutathione methylglyoxal lyase isomerizing (rxn01834_c0), EC 4.4.1.5
   (R)-S-Lactoylglutathione ⇌ GSH + 2-Oxopropanal  (cytosol_0)
   Genes: fig|632245.3.peg.2810

Genes: fig|632245.3.peg.2555, fig|632245.3.peg.2708, fig|632245.3.peg.3390, fig|632245.3.peg.262, fig|632245.3.peg.3922, fig|632245.3.peg.869, fig|632245.3.peg.3565, fig|632245.3.peg.246, fig|632245.3.peg.4135, fig|632245.3.peg.1536, fig|632245.3.peg.487, fig|632245.3.peg.502, fig|632245.3.peg.1709, fig|632245.3.peg.2411, fig|632245.3.peg.465, fig|632245.3.peg.3394, fig|632245.3.peg.486, fig|632245.3.peg.503, fig|632245.3.peg.466, fig|632245.3.peg.1710, fig|632245.3.peg.2412, fig|632245.3.peg.3393, fig|632245.3.peg.2810